Terpenoid backbone biosynthesis in an organism or community that the file does not name
Subsystem of SRR9220558.asm1 (Gibbons-Lab/2021_microbiome_course_data), a genome-scale metabolic model of an organism or community that the file does not name. It holds 6 reactions and 4 genes.
The model file names no subsystems; reactions are grouped by the subsystem or pathway that their identifiers have in BiGG, VMH, KEGG or MetaCyc, so a group may be only a fragment of its pathway.

1. MECDPDH4E
   2-C-methyl-D-erythritol 2,4-cyclodiphosphate + Reduced ferredoxin + H+ <-> Oxidized ferredoxin + 1-hydroxy-2-methyl-2-(E)-butenyl 4-diphosphate + H2O  (cytosol)
   Genes: k141_3_67

2. 1-hydroxy-2-methyl-2-(E)-butenyl 4-diphosphate reductase (dmpp) (DMPPS_syn), EC 1.17.1.2
   1-hydroxy-2-methyl-2-(E)-butenyl 4-diphosphate + H+ + NADPH -> Dimethylallyl diphosphate + H2O + NADP+  (cytosol)
   Genes: k141_240_169

3. 1-hydroxy-2-methyl-2-(E)-butenyl 4-diphosphate reductase (ipdp) (IPDPS_syn), EC 1.17.1.2
   1-hydroxy-2-methyl-2-(E)-butenyl 4-diphosphate + H+ + NADPH -> H2O + Isopentenyl diphosphate + NADP+  (cytosol)
   Genes: k141_240_169

4. Geranylgeranyltranstransferase (GGTT), EC 2.5.1.81
   Geranylgeranyl diphosphate + Isopentenyl diphosphate -> All trans Pentaprenyl diphosphate + Diphosphate  (cytosol)
   Genes: k141_150_170 or k141_231_91

5. Trans pentaprenyltranstransferase (PPTT), EC 2.5.1.-
   Isopentenyl diphosphate + All trans Pentaprenyl diphosphate -> All trans Hexaprenyl diphosphate + Diphosphate  (cytosol)
   Genes: k141_150_170

6. 2C-methyl-D-erythritol 2,4 cyclodiphosphate dehydratase (MECDPDH_syn)
   2-C-methyl-D-erythritol 2,4-cyclodiphosphate + NADPH -> 1-hydroxy-2-methyl-2-(E)-butenyl 4-diphosphate + H2O + NADP+  (cytosol)
   Genes: k141_3_67

Genes: k141_240_169, k141_150_170, k141_231_91, k141_3_67